Pentose and glucuronate interconversions in Escherichia coli O104 H4 str 11 4632 C5
Subsystem of AGORA2 Escherichia coli O104 H4 str 11 4632 C5, a genome-scale metabolic model of Escherichia coli O104 H4 str 11 4632 C5, version 2.01. It holds 33 reactions and 48 genes.

- 2-Dehydro-3-deoxy-L-pentonate <-> glycolaldehyde + Pyruvate in the cytosol. 2-dehydro-3-deoxy-D-pentonate aldolase, encoded by WP_001198701.1.
- 2-Dehydro-3-deoxy-D-fuconate <-> (R)-lactaldehyde + Pyruvate in the cytosol. 2-Dehydro-3-deoxy-D-fuconate glycolaldehyde, encoded by WP_001198701.1.
- H+ + (R)-lactaldehyde + NADH <-> (R)-propane-1,2-diol + NAD+ in the cytosol. lacaldehyde reductase (R-propane-1,2-diol forming) (EC 1.1.1.77), encoded by EUOG_RS01680 or WP_000013588.1.
- H+ + (R)-lactaldehyde + NADPH <-> (R)-propane-1,2-diol + NADP+ in the cytosol. Lacaldehyde reductase (R-propane-1,2-diol forming), NADPH (EC 1.1.1.21), encoded by WP_001058807.1.
- D-ribulose 5-phosphate(2-) <-> D-Arabinose 5-phosphate in the cytosol. arabinose-5-phosphate isomerase (EC 5.3.1.13), encoded by EUOG_RS23755 or EUOG_RS01460.
- D-Arabinose + ATP <-> ADP + D-Arabinose 5-phosphate + H+ in the cytosol. ATP:D-arabinose 5-phosphotransferase, encoded by EUOG_RS20925.
- L-arabinitol + NAD+ <-> L-arabinose + H+ + NADH in the cytosol. L-Arabitol:NAD+ 1-oxidoreductase, encoded by WP_001058807.1.
- L-arabinitol + NADP+ <-> L-arabinose + H+ + NADPH in the cytosol. L-arabinitol:NADP oxidoreductase (EC 1.1.1.21), encoded by WP_001058807.1.
- L-arabinose <-> L-Ribulose in the cytosol. L-arabinose isomerase (EC 5.3.1.4), encoded by (EUOG_RS16910 or WP_000151732.1) or (WP_001170701.1 or EUOG_RS08145 or EUOG_RS05290).
- D-Altronate -> 2-Dehydro-3-deoxy-D-gluconate + H2O in the cytosol. altronate hydrolase (EC 4.2.1.7), encoded by WP_001199376.1 or EUOG_RS24290.
- 2-Dehydro-3-deoxy-D-gluconate + ATP -> 2-Dehydro-3-deoxy-D-gluconate 6-phosphate + ADP + H+ in the cytosol. 2-dehydro-3-deoxygluconokinase (EC 2.7.1.178, 2.7.1.45), encoded by EUOG_RS22085.
- 2-Dehydro-3-deoxy-D-gluconate + NAD+ <-> 2,5-Diketo-3-deoxy-D-gluconate + H+ + NADH in the cytosol. 2-deoxy-D-gluconate 3-dehydrogenase, encoded by WP_000603508.1 or EUOG_RS01465.
- 2-Deoxy-D-gluconate + NAD+ <-> 3-Dehydro-2-deoxy-D-gluconate + H+ + NADH in the cytosol. 2-deoxy-D-gluconate 3-dehydrogenase, encoded by EUOG_RS01465 or WP_000603508.1.
- D-ribose <-> D-ribulose in the cytosol. D ribose aldose ketose isomerase, encoded by EUOG_RS09945.
- L-Galactono-1,4-lactone + O2 <-> L-ascorbate + Hydrogen peroxide + H+ in the cytosol. L-Galactono-1,4-lactone:oxygen 3-oxidoreductase, encoded by WP_000853969.1.
- D-gluconate + NAD+ <-> 5-Dehydro-D-gluconate + H+ + NADH in the cytosol. D-Gluconate:NAD+ 5-oxidoreductase, encoded by WP_000998695.1.
- gamma-D-Galactonolactone + H2O <-> D-Galactonate + H+ in the cytosol. D-Galactono-1,4-lactone hydroxyacylhydrolase, encoded by WP_000635545.1.
- ATP + D-Galacturonate <-> ADP + D-Galacturonate 1-phosphate in the cytosol. ATP:D-galacturonate 1-phosphotransferase, encoded by WP_001295424.1.
- D-glucuronate <-> D-Fructuronate in the cytosol. glucuronate isomerase (D-glucuronate) (EC 5.3.1.12), encoded by EUOG_RS24285 or WP_000187447.1.
- D-Mannonate + NAD+ <-> D-Fructuronate + H+ + NADH in the cytosol. Mannonate oxidoreductase (EC 1.1.1.57), encoded by (EUOG_RS17575 or WP_000527751.1 or WP_000848202.1 or EUOG_RS08685) or WP_000208220.1.
- D-Galacturonate <-> D-Tagaturonate in the cytosol. glucuronate isomerase (D-galacturonate) (EC 5.3.1.12), encoded by EUOG_RS24285 or WP_000187447.1.
- D-Altronate + NAD+ <-> H+ + NADH + D-Tagaturonate in the cytosol. tagaturonate reductase (EC 1.1.1.58), encoded by EUOG_RS08830 or WP_000854624.1.
- 3-keto-L-gulonate-6-phosphate + H+ -> CO2 + L-Xylulose 5-phosphate in the cytosol. 3-keto-L-gulonate 6-phosphate decarboxylase (EC 4.1.1.85), encoded by EUOG_RS18225.
- L-Ribulose 5-phosphate <-> L-Xylulose 5-phosphate in the cytosol. L-ribulose-5-phosphate 3-epimerase (EC 5.1.3.22, 5.-.-.-), encoded by 1068621.3.479_38.peg.
- D-Mannonate -> 2-Dehydro-3-deoxy-D-gluconate + H2O in the cytosol. D-mannonate hydrolyase (EC 4.2.1.8), encoded by EUOG_RS17580 or WP_000438591.1.
- ATP + D-ribulose 5-phosphate(2-) <-> ADP + H+ + D-Ribulose 1,5-bisphosphate in the cytosol. ATP:D-ribulose-5-phosphate 1-phosphotransferase (EC 2.7.1.19), encoded by WP_001274680.1 or EUOG_RS17245.
- L-Ribulose 5-phosphate <-> D-xylulose 5-phosphate(2-) in the cytosol. L-ribulose-phosphate 4-epimerase (EC 5.1.3.4), encoded by EUOG_RS16915 or WP_000888666.1.
- ATP + L-xylulose <-> ADP + H+ + L-Xylulose 1-phosphate in the cytosol. Rhamnulokinase (EC 2.7.1.5), encoded by EUOG_RS19855 or WP_000144117.1.
- UDPglucose <-> H2O + UDP-4-dehydro-6-deoxy-D-glucose in the cytosol. UDP-glucose 4,6-hydro-lyase (UDP-4-dehydro-6-deoxy-D-glucose-forming), encoded by WP_000438591.1 or EUOG_RS17580.
- H2O + 2 NAD+ + UDPglucose <-> 3 H+ + 2 NADH + UDP-D-glucuronate in the cytosol. UDPglucoseNAD+ oxidoreductase (EC 1.1.1.22), encoded by WP_000704855.1 or EUOG_RS05385.
- aldehydo-D-xylose <-> D-xylulose in the cytosol. xylose isomerase (EC 5.3.1.5), encoded by (WP_001149592.1 or EUOG_RS21870) or (WP_000789986.1 or EUOG_RS19260).
- 3-dehydro-L-gulonate + NADP+ <-> (4R,5S)-4,5,6-trihydroxy-2,3-dioxohexanoate + H+ + NADPH in the cytosol. 3-Dehydro-L-gulonate:NAD+ 2-oxidoreductase (EC 1.1.1.130), encoded by EUOG_RS21825 or EUOG_RS21825.
- (4R,5S)-4,5,6-trihydroxy-2,3-dioxohexanoate + H+ + NADH -> 3-dehydro-L-gulonate + NAD+ in the cytosol. 2,3 dioxo-L-gulonate reductase (EC 1.1.1.-), encoded by EUOG_RS21825 or EUOG_RS21825.

Genes: WP_001198701.1, EUOG_RS21825, EUOG_RS23755, EUOG_RS01460, WP_001058807.1, WP_001199376.1, EUOG_RS24290, EUOG_RS20925, EUOG_RS16910, WP_000151732.1, WP_001170701.1, EUOG_RS08145, EUOG_RS05290, EUOG_RS22085, WP_000603508.1, EUOG_RS01465, EUOG_RS09945, WP_000853969.1, WP_000998695.1, WP_000635545.1, WP_001295424.1, EUOG_RS24285, WP_000187447.1, EUOG_RS18225, EUOG_RS01680, WP_000013588.1, EUOG_RS17575, WP_000527751.1, WP_000848202.1, EUOG_RS08685, WP_000208220.1, EUOG_RS17580, WP_000438591.1, WP_001274680.1, EUOG_RS17245, 1068621.3.479_38.peg, EUOG_RS16915, WP_000888666.1, EUOG_RS19855, WP_000144117.1, EUOG_RS08830, WP_000854624.1, WP_000704855.1, EUOG_RS05385, WP_001149592.1, EUOG_RS21870, WP_000789986.1, EUOG_RS19260